One subsystem of 1441379.3 (emmamglass/PATHGENN), a genome-scale metabolic model of Mycoplasmoides pneumoniae M29: 49 reactions and 20 genes.
The model file names no subsystems; reactions are grouped by the subsystem or pathway that their identifiers have in BiGG, VMH, KEGG or MetaCyc, so a group may be only a fragment of its pathway.
Identifiers like thv:ADU37_CDS19010 are KEGG genes, often of other species, which seem to stand in for this genome's matching genes.

1. APS:ATP adenylyltransferase, EC 2.7.7.53
   APS + ATP -> Sulfate + AppppA + H+  (cytosol)
   Genes: thv:ADU37_CDS19010

2. ADP:ATP adenylyltransferase, EC 2.7.7.53
   ATP + ADP -> Phosphate + H+ + AppppA  (cytosol)
   Genes: thv:ADU37_CDS19010

3. Sulfate Adenylyltransferase, EC 2.7.7.4
   PPi + APS -> ATP + Sulfate  (cytosol)
   Genes: ppse:BN5_3491 or alus:STSP2_01044 or noa:BKM31_10935 or bsym:CIT39_26695

4. Adenylylsulfate Kinase, EC 2.7.1.25
   ATP + APS <-> 3-phosphoadenylylsulfate + ADP + H+  (cytosol)
   Genes: ppse:BN5_3491 or alus:STSP2_01044 or noa:BKM31_10935 or bsym:CIT39_26695

5. 2',3'-Cyclic GMP 3'-nucleotidohydrolase, EC 3.1.4.16
   H2O + 2',3'-Cyclic GMP <-> Gp + H+  (cytosol)
   Genes: upr:UP3_c0081

6. 3'-nucleotidase (GMP), EC 3.1.3.6
   H2O + Gp -> Guanosine + Phosphate  (cytosol)
   Genes: upr:UP3_c0081

7. 5'-AMP nucleotidase, EC 3.1.3.5
   GMP + H2O <-> Phosphate + Guanosine  (cytosol)
   Genes: upr:UP3_c0081

8. 2',3'-Cyclic AMP 3'-nucleotidohydrolase, EC 3.1.4.16
   2',3'-Cyclic AMP + H2O <-> 3'-AMP + H+  (cytosol)
   Genes: upr:UP3_c0081

9. 3'-Adenosine monophosphate phosphohydrolase, EC 3.1.3.6
   H2O + 3'-AMP -> Phosphate + Adenosine  (cytosol)
   Genes: upr:UP3_c0081

10. ADENOSINE-KINASE-RXN, EC 2.7.1.20, 2.7.1.74
   ATP + Adenosine -> ADP + AMP + H+  (cytosol)
   Genes: mpm:MPNA3860

11. Purine Nucleoside Phosphorylase, EC 2.4.2.1
   Phosphate + Adenosine <-> Adenine + Ribose 1-phosphate  (cytosol)
   Genes: mpn:MPN062

12. ADENPRIBOSYLTRAN-RXN, EC 2.4.2.7, 2.4.2.8
   PRPP + Adenine -> PPi + AMP + H+  (cytosol)
   Genes: syf:Synpcc7942_2454 or mpn:MPN672 or mpn:MPN395

13. Deoxyadenosine:orthophosphate ribosyltransferase, EC 2.4.2.1
   Adenine + deoxyribose-1-phosphate -> Phosphate + Deoxyadenosine  (cytosol)
   Genes: mpn:MPN062

14. ATP:deoxyadenosine 5'-phosphotransferase, EC 2.7.1.76
   ATP + Deoxyadenosine <-> ADP + H+ + dAMP  (cytosol)
   Genes: mpm:MPNA3860

15. 2'-Deoxyadenosine 5'-monophosphate phosphohydrolase, EC 3.1.3.5
   dAMP + H2O -> Deoxyadenosine + Phosphate  (cytosol)
   Genes: upr:UP3_c0081

16. Atp:Damp Phosphotransferase, EC 2.7.4.11, 2.7.4.3
   ATP + H+ + dAMP <-> dADP + ADP  (cytosol)
   Genes: mpn:MPN185

17. dATP:pyruvate 2-O-phosphotransferase, EC 2.7.1.40
   Phosphoenolpyruvate + H+ + dADP <-> dATP + Pyruvate  (cytosol)
   Genes: mpn:MPN303

18. GTP:pyruvate 2-O-phosphotransferase, EC 2.7.1.40
   Phosphoenolpyruvate + GDP + H+ <-> Pyruvate + GTP  (cytosol)
   Genes: mpn:MPN303

19. dATP:pyruvate O2-phosphotransferase, EC 2.7.1.40
   dGDP + Phosphoenolpyruvate + H+ <-> dGTP + Pyruvate  (cytosol)
   Genes: mpn:MPN303

20. 2'-Deoxyadenosine 5'-diphosphate:oxidized-thioredoxin, EC 1.17.4.1
   ADP + trdrd <-> H2O + dADP + trdox  (cytosol)
   Genes: mpn:MPN322 or mpn:MPN324 or pzi:CWO85_01355

21. 2'-Deoxyguanosine 5'-diphosphate:oxidized-thioredoxin, EC 1.17.4.1
   GDP + trdrd <-> H2O + dGDP + trdox  (cytosol)
   Genes: mpn:MPN322 or mpn:MPN324 or pzi:CWO85_01355

22. Dgmp Phosphotransferase, EC 2.7.4.12, 2.7.4.8
   ATP + H+ + dGMP <-> ADP + dGDP  (cytosol)
   Genes: mpj:MPNE_0278

23. Inosine:Phosphate Alpha-D-Ribosyltransferase, EC 2.4.2.1, 2.4.2.15
   HYXN + Ribose 1-phosphate -> Phosphate + Inosine  (cytosol)
   Genes: mpn:MPN062

24. 5'-AMP nucleotidase, EC 3.1.3.5, 3.1.3.99
   IMP + H2O <-> Inosine + Phosphate  (cytosol)
   Genes: upr:UP3_c0081

25. Xanthosine:Orthophosphate Ribosyltransferase, EC 2.4.2.-, 2.4.2.1
   XAN + Ribose 1-phosphate -> Phosphate + Xanthosine  (cytosol)
   Genes: mpn:MPN062

26. Purine Nucleoside Phosphorylase, EC 2.4.2.1, 2.4.2.15
   Guanine + Ribose 1-phosphate -> Phosphate + Guanosine  (cytosol)
   Genes: mpn:MPN062

27. 5'-Nucleotidase, EC 3.1.3.5
   AMP + H2O -> Adenosine + Phosphate  (cytosol)
   Genes: upr:UP3_c0081

28. 2'-Deoxyguanosine 5'-monophosphate phosphohydrolase, EC 3.1.3.5
   dGMP + H2O -> Deoxyguanosine + Phosphate  (cytosol)
   Genes: upr:UP3_c0081

29. Guanosine-3',5'-bis(diphosphate) 3'-pyrophosphohydrolase, EC 3.1.7.2
   Guanosine 3',5'-bis(diphosphate) + H2O -> PPi + GDP  (cytosol)
   Genes: mpb:C985_0400

30. Gtp Diphosphokinase, EC 2.7.6.5
   GTP + ATP <-> Guanosine 5'-triphosphate,3'-diphosphate + AMP + 2 H+  (cytosol)
   Genes: mpb:C985_0400

31. Adenylokinase, EC 2.7.4.3
   ATP + AMP + H+ <-> 2 ADP  (cytosol)
   Genes: mpn:MPN185

32. ATP:carbamate phosphotransferase, EC 2.7.2.2
   ADP + 2 H+ + Carbamoylphosphate -> ATP + CO2 + NH3  (cytosol)
   Genes: mpn:MPN307

33. 3.6.4.9-RXN, EC 3.6.1.15, 3.6.1.3, 3.6.1.5
   H2O + ATP -> ADP + Phosphate + H+  (cytosol)
   Genes: mic:Mic7113_6274

34. Deoxyguanosine:orthophosphate ribosyltransferase, EC 2.4.2.1, 2.4.2.4
   deoxyribose-1-phosphate + Guanine -> Phosphate + Deoxyguanosine  (cytosol)
   Genes: mpn:MPN062

35. Ribose-5-phosphate:ammonia ligase (ADP-forming), EC 6.3.4.7
   ATP + NH3 + alpha-D-Ribose 5-phosphate -> ADP + Phosphate + H+ + 5-Phosphoribosylamine  (cytosol)

36. 5-Phospho-D-ribosylamine:glycine ligase (ADP-forming), EC 6.3.4.13
   5-Phosphoribosylamine + ATP + Glycine -> GAR + ADP + Phosphate + H+  (cytosol)

37. 10-Formyltetrahydrofolate:5'-Phosphoribosylglycinamide Formyltransferase, EC 2.1.2.2
   10-Formyltetrahydrofolate + GAR -> N-Formyl-GAR + H+ + Tetrahydrofolate  (cytosol)

38. 5'-Phosphoribosylformylglycinamide:L-Glutamine Amido-Ligase (Adp-Forming), EC 6.3.5.3
   H2O + ATP + L-Glutamine + N-Formyl-GAR -> ADP + Phosphate + L-Glutamate + H+ + 5'-Phosphoribosylformylglycinamidine  (cytosol)

39. 2-(Formamido)-N1-(5-Phosphoribosyl)Acetamidine Cyclo-Ligase (Adp-Forming), EC 6.3.3.1
   5'-Phosphoribosylformylglycinamidine + ATP -> ADP + Phosphate + H+ + AIR  (cytosol)

40. Ribose-5-phosphate:ammonia ligase (ADP-forming), EC 6.3.4.7
   ATP + NH3 + ribose-5-phosphate -> 5-Phosphoribosylamine + ADP + Phosphate + H+  (cytosol)

41. Xanthosine 5'-Phosphate Phosphohydrolase, EC 3.1.3.5
   XMP + H2O -> Xanthosine + Phosphate  (cytosol)
   Genes: upr:UP3_c0081

42. Diphosphate 5-Phospho-Alpha-D-Ribosyltransferase, EC 2.4.2.22, 2.4.2.7, 2.4.2.8
   Guanine + PRPP -> PPi + H+ + GMP  (cytosol)
   Genes: syf:Synpcc7942_2454 or mpn:MPN672 or mpn:MPN395

43. Guanylate Kinase, EC 2.7.4.8
   ATP + H+ + GMP <-> ADP + GDP  (cytosol)
   Genes: mpj:MPNE_0278

44. 1-(5'-Phosphoribosyl)-5-Amino-4-Imidazolecarboxamide:Pyrophosphate Phosphoribosyltransferase, EC 2.4.2.7
   5-Amino-4-imidazolecarboxyamide + PRPP -> AICAR + PPi + H+  (cytosol)
   Genes: syf:Synpcc7942_2454 or mpn:MPN395

45. Hypoxanthine Phosphoribosyltransferase, EC 2.4.2.8
   HYXN + PRPP -> PPi + H+ + IMP  (cytosol)
   Genes: mpn:MPN672

46. Inosine-5'-Phosphate:Nadp+ Oxidoreductase (Aminating), EC 1.6.6.8, 1.7.1.7
   NADP + NH3 + IMP -> NADPH + 2 H+ + GMP  (cytosol)

47. Hypoxanthine Phosphoribosyltransferase, EC 2.4.2.8
   PPi + H+ + IMP -> PRPP + HYXN  (cytosol)

48. Xmp:Pyrophosphate Phosphoribosyltransferase, EC 2.4.2.22, 2.4.2.8
   XAN + PRPP -> PPi + H+ + XMP  (cytosol)
   Genes: mpn:MPN672

49. Deoxyinosine:orthophosphate ribosyltransferase, EC 2.4.2.1, 2.4.2.4
   HYXN + deoxyribose-1-phosphate -> Deoxyinosine + Phosphate  (cytosol)
   Genes: mpn:MPN062

Subsystem: Purine metabolism